One subsystem of m9-EX_glc__D_e:10.0-EX_gly_e:3.33Context_Model (extrevaro/e-merlin), a genome-scale metabolic model of Escherichia coli str. K-12 substr. MG1655: 11 reactions and 20 genes.
The model file names no subsystems; reactions are grouped by the subsystem or pathway that their identifiers have in BiGG, VMH, KEGG or MetaCyc, so a group may be only a fragment of its pathway.

- Citrate <=> Cis-Aconitate + H2O in the cytosol. Aconitase (half-reaction A, Citrate hydro-lyase) (EC 4.2.1.3), encoded by acnB or acnA.
- Cis-Aconitate + H2O <=> Isocitrate in the cytosol. Aconitase (half-reaction B, Isocitrate hydro-lyase) (EC 4.2.1.3), encoded by acnB or acnA.
- Isocitrate + NADP+ <=> 2-Oxoglutarate + CO2 + NADPH in the cytosol. Isocitrate dehydrogenase (NADP) (EC 1.1.1.42), encoded by icd.
- 2-Oxoglutarate + CoA + NAD+ => CO2 + NADH + Succinyl-CoA in the cytosol. 2-Oxogluterate dehydrogenase (EC 1.2.1.52, 1.2.4.2, 1.8.1.4), encoded by lpd and sucA and sucB.
- ATP C10H12N5O13P3 + CoA + Succinate <=> ADP C10H12N5O10P2 + Phosphate + Succinyl-CoA in the cytosol. Succinyl-CoA synthetase (ADP-forming) (EC 6.2.1.5), encoded by sucC and sucD.
- Citrate => Acetate + Oxaloacetate in the cytosol. Citrate lyase (EC 4.1.3.6), encoded by citX and citF and citE and citD.
- L-Malate + NAD+ <=> H+ + NADH + Oxaloacetate in the cytosol. Malate dehydrogenase (EC 1.1.1.299, 1.1.1.37), encoded by mdh.
- L-Malate + O2 <=> Hydrogen peroxide + Oxaloacetate in the cytosol. Malate oxidase (EC 1.1.5.4), no gene assigned.
- Fumarate + Menaquinol 8 => Menaquinone 8 + Succinate in the cytosol. Fumarate reductase, encoded by frdD and frdC and frdB and frdA.
- 2-Demethylmenaquinol 8 + Fumarate => 2-Demethylmenaquinone 8 + Succinate in the cytosol. Fumarate reductase (EC 1.3.99.1), encoded by frdD and frdC and frdB and frdA.
- Fumarate + H2O <=> L-Malate in the cytosol. Fumarase (EC 4.2.1.2), encoded by fumC or fumA or fumB.

Subsystem: Citric Acid Cycle